MetaCyc:chorismate biosynthesis from 3-dehydroquinate in an organism or community that the file does not name
Subsystem of Model Exported from COBRA Toolbox (emilpaulitz/PCM), a genome-scale metabolic model of an organism or community that the file does not name. It holds 9 reactions and 4 genes.

- 5-Enolpyruvyl-shikimate-3-phosphate -> Orthophosphate + Chorismate in the chloroplast. 5-O-(1-Carboxyvinyl)-3-phosphoshikimate phosphate-lyase (chorismate-forming) (EC 4.2.3.5), encoded by ATYo_0_1G44970.
- NADPH + H+, proton + 3-Dehydroshikimate -> NADP+ + Shikimate in the chloroplast. shikimate:NADP+ 3-oxidoreductase (EC 1.1.1.25, 1.1.1.282), encoded by ATYo_0_3G15620.
- Adenosine 5-triphosphate + Shikimate -> Adenosine 5-diphosphate + H+, proton + Shikimate 3-phosphate in the chloroplast. SA kinase (EC 2.7.1.71), no gene assigned.
- Phosphoenolpyruvate + Shikimate 3-phosphate -> Orthophosphate + 5-Enolpyruvyl-shikimate-3-phosphate in the chloroplast. phosphoenolpyruvate:3-phosphoshikimate 5-O-(1-carboxyvinyl)-transferase (EC 2.5.1.19), encoded by ATYo_0_1G44980.
- Orthophosphate + 5-Enolpyruvyl-shikimate-3-phosphate -> Phosphoenolpyruvate + Shikimate 3-phosphate in the chloroplast. phosphoenolpyruvate:3-phosphoshikimate 5-O-(1-carboxyvinyl)-transferase (reversible) (EC 2.5.1.19), encoded by ATYo_0_1G44980.
- Phosphoenolpyruvate + Shikimate 3-phosphate -> Orthophosphate + 5-Enolpyruvyl-shikimate-3-phosphate in the chloroplast. phosphoenolpyruvate:3-phosphoshikimate 5-O-(1-carboxyvinyl)-transferase (EC 2.5.1.19), encoded by ATYo_0_2G43740.
- Orthophosphate + 5-Enolpyruvyl-shikimate-3-phosphate -> Phosphoenolpyruvate + Shikimate 3-phosphate in the chloroplast. phosphoenolpyruvate:3-phosphoshikimate 5-O-(1-carboxyvinyl)-transferase (reversible) (EC 2.5.1.19), encoded by ATYo_0_2G43740.
- 3-Dehydroquinate -> H2O, water + 3-Dehydroshikimate in the chloroplast. 3-dehydroquinate hydro-lyase (EC 4.2.1.10), encoded by ATYo_0_3G15620.
- H2O, water + 3-Dehydroshikimate -> 3-Dehydroquinate in the chloroplast. 3-dehydroquinate hydro-lyase (reversible) (EC 4.2.1.10), encoded by ATYo_0_3G15620.

Genes: ATYo_0_1G44970, ATYo_0_3G15620, ATYo_0_1G44980, ATYo_0_2G43740